One subsystem of AGORA2 Streptococcus oralis SK304, a genome-scale metabolic model of Streptococcus oralis SK304, version 2.01: 18 reactions and 25 genes.

1. acetate kinase, EC 2.7.2.1
   Acetate + ATP <=> Acetyl phosphate + ADP  (cytosol)
   Genes: WP_000167784.1 or HMPREF1125_RS10600
   MetaNetX MNXR390

2. phosphotransacetylase, EC 2.3.1.8
   Acetyl-CoA + hydrogenphosphate <=> Acetyl phosphate + Coenzyme A  (cytosol)
   Genes: WP_000451562.1 or HMPREF1125_RS08875
   MetaNetX MNXR4502

3. (R)-Acetoin racemase
   (R)-Acetoin <=> (S)-Acetoin  (cytosol)
   Genes: HMPREF1125_RS12170 or WP_000085010.1

4. alcohol dehydrogenase (glycerol), EC 1.1.1.1
   D-Glyceraldehyde + proton + Nicotinamide adenine dinucleotide - reduced <=> Glycerol + Nicotinamide adenine dinucleotide  (cytosol)
   Genes: HMPREF1125_RS08260 or HMPREF1125_RS06855
   MetaNetX MNXR68334

5. Lactaldehyde Dehydrogenase, EC 1.2.1.22
   Water + (S)-lactaldehyde + Nicotinamide adenine dinucleotide => 2 proton + L-lactate + Nicotinamide adenine dinucleotide - reduced  (cytosol)
   Genes: HMPREF1125_RS11560
   Rhea 14280; KEGG R01446; MetaNetX MNXR101018

6. S lactate acetaldehyde lyase formate forming
   L-lactate => Acetaldehyde + Formate  (cytosol)
   Genes: HMPREF1125_RS08320

7. acetaldehyde dehydrogenase (acetylating), EC 1.2.1.10
   Acetaldehyde + Coenzyme A + Nicotinamide adenine dinucleotide <=> Acetyl-CoA + proton + Nicotinamide adenine dinucleotide - reduced  (cytosol)
   Genes: HMPREF1125_RS06855
   MetaNetX MNXR353

8. Acetyl-CoA:carbon-dioxide ligase (ADP-forming), EC 6.4.1.2
   Acetyl-CoA + Carboxybiotin-carboxyl-carrier protein => Holocarboxylase (biotin covalent bound to Lys residue of apoC) + Malonyl-CoA  (cytosol)
   Genes: HMPREF1125_RS04415 and HMPREF1125_RS04420
   MetaNetX MNXR48676

9. L-Lactate dehydrogenase, irreversible
   2 Ferricytochrome c + L-lactate => 2 Ferrocytochrome C + 2 proton + Pyruvate  (cytosol)
   Genes: WP_000204722.1 or HMPREF1125_RS08455

10. 2-aceto-2-hydroxybutanoate synthase, EC 2.2.1.6
   2-Oxobutanoate + proton + Pyruvate => (S)-2-Aceto-2-hydroxybutanoate + Carbon dioxide  (cytosol)
   Genes: WP_000411741.1
   MetaNetX MNXR76182

11. pyruvate formate lyase, EC 2.3.1.54
   Coenzyme A + Pyruvate => Acetyl-CoA + Formate  (cytosol)
   Genes: HMPREF1125_RS04790 or HMPREF1125_RS12200
   MetaNetX MNXR4175

12. pyruvate oxidase, EC 1.2.3.3
   proton + O2 + hydrogenphosphate + Pyruvate => Acetyl phosphate + Carbon dioxide + Hydrogen peroxide  (cytosol)
   Genes: WP_000191808.1 or HMPREF1125_RS03535
   MetaNetX MNXR4372

13. L-Lactate dehydrogenase (ubiquinone), EC 1.1.2.3
   L-lactate + Ubiquinone-8 => Pyruvate + Ubiquinol-8  (cytosol)
   Genes: HMPREF1125_RS08455 or WP_000204722.1
   MetaNetX MNXR55668

14. L-Lactate dehydrogenase (menaquinone), EC 1.1.2.3
   L-lactate + Menaquinone 8 => Menaquinol 8 + Pyruvate  (cytosol)
   Genes: HMPREF1125_RS08455 or WP_000204722.1
   MetaNetX MNXR69304

15. Lactaldehyde reductase (glycolaldehyde)
   glycolaldehyde + proton + Nicotinamide adenine dinucleotide - reduced <=> 1,2-Ethanediol + Nicotinamide adenine dinucleotide  (cytosol)
   Genes: WP_000190389.1
   MetaNetX MNXR14888

16. phosphoenolpyruvate carboxylase, reversible, EC 4.1.1.31
   proton + Oxaloacetate + hydrogenphosphate <=> Carbon dioxide + Water + Phosphoenolpyruvate  (cytosol)
   Genes: HMPREF1125_RS09860 or WP_000058151.1
   MetaNetX MNXR4381

17. Hydroxyacylglutathione Hydrolase, EC 3.1.2.6
   Water + (R)-S-lactoylglutathionate(1-) => Reduced glutathione + proton + D-lactate  (cytosol)
   Genes: HMPREF1125_RS04035
   Rhea 25248; KEGG R01736; MetaNetX MNXR100353

18. Lactoylglutathione Lyase, EC 4.4.1.5
   Reduced glutathione + methylglyoxal => (R)-S-lactoylglutathionate(1-)  (cytosol)
   Genes: WP_000157148.1 or HMPREF1125_RS10175
   Rhea 19072; KEGG R02530; MetaNetX MNXR100355

Genes: HMPREF1125_RS06855, HMPREF1125_RS04415, HMPREF1125_RS04420, WP_000411741.1, WP_000167784.1, HMPREF1125_RS10600, HMPREF1125_RS12170, WP_000085010.1, HMPREF1125_RS08260, HMPREF1125_RS04035, HMPREF1125_RS08320, HMPREF1125_RS11560, WP_000190389.1, WP_000157148.1, HMPREF1125_RS10175, WP_000204722.1, HMPREF1125_RS08455, HMPREF1125_RS04790, HMPREF1125_RS12200, HMPREF1125_RS09860, WP_000058151.1, WP_000451562.1, HMPREF1125_RS08875, WP_000191808.1, HMPREF1125_RS03535

Subsystem: Pyruvate metabolism